Gut microbiome atlas model msp_0884: Terpenoid backbone biosynthesis
Organism: Veillonella atypica (metagenomic species pangenome msp_0884)
16 reactions.
The model file names no subsystems; reactions are grouped by the subsystem or pathway that their identifiers have in BiGG, VMH, KEGG or MetaCyc, so a group may be only a fragment of its pathway.

reaction | equation | compartment | EC | gene rule | PMID
(R)-Mevalonate:NAD+ oxidoreductase (CoA-acetylating) | 2 NAD + CoA + Mevalonic acid <-> 2 NADH + 2 H+ + HMG-CoA | cytosol | 1.1.1.88 | - | -
ATP:(R)-5-phosphomevalonate phosphotransferase | ATP + 5-phosphomevalonate <-> ADP + 5-diphosphomevalonate | cytosol | 2.7.4.2 | - | -
ATP:(R)-5-diphosphomevalonate carboxy-lyase (dehydrating) | ATP + 5-diphosphomevalonate -> ADP + Phosphate + CO2 + Isopentenyldiphosphate | cytosol | 4.1.1.33 | - | -
Isopentenyl-diphosphate delta3-delta2-isomerase | Isopentenyldiphosphate <-> DMAPP | cytosol | 5.3.3.2 | - | -
Dimethylallyl-diphosphate:isopentenyl-diphosphate | Isopentenyldiphosphate + DMAPP -> PPi + Geranyldiphosphate | cytosol | 2.5.1.1, 2.5.1.10, 2.5.1.29 | - | -
Geranyl-diphosphate:isopentenyl-diphosphate geranyltrans-transferase | Isopentenyldiphosphate + Geranyldiphosphate -> PPi + Farnesyldiphosphate | cytosol | 2.5.1.1, 2.5.1.10, 2.5.1.29 | - | -
trans,trans-Farnesyl-diphosphate:isopentenyl-diphosphate | Isopentenyldiphosphate + Farnesyldiphosphate -> PPi + Geranylgeranyl diphosphate | cytosol | 2.5.1.29 | - | -
Hexaprenyl-pyrophosphate-synthase | 3 Isopentenyldiphosphate + Farnesyldiphosphate -> 3 PPi + all-trans-Hexaprenyl diphosphate | cytosol | 2.5.1.83 | - | -
di-trans,poly-cis-Decaprenyl-diphosphate:isopentenyl-diphosphate | 7 Isopentenyldiphosphate + trans,trans,cis-Geranylgeranyl diphosphate -> 7 PPi + Bactoprenyl diphosphate | cytosol | 2.5.1.31 | - | -
CTP: 2-C-Methyl-D-erythritol 4-phosphate cytidylyltransferase | CTP + 2-C-methyl-D-erythritol4-phosphate <-> PPi + 4--cytidine5-diphospho-2-C-methyl-D-erythritol | cytosol | 2.7.7.60 | - | -
ATP: 4-(Cytidine 5'-diphospho)-2-C-methyl-D-erythritol | ATP + 4--cytidine5-diphospho-2-C-methyl-D-erythritol <-> ADP + 2-phospho-4--cytidine5-diphospho-2-C-methyl-D-erythritol | cytosol | 2.7.1.148 | - | -
2-Phospho-4-(cytidine 5'-diphospho)-2-C-methyl-D-erythritol | CMP + 2-C-methyl-D-erythritol2-4-cyclodiphosphate -> 2-phospho-4--cytidine5-diphospho-2-C-methyl-D-erythritol | cytosol | 4.6.1.12 | - | -
1-Deoxy-D-xylulose-5-phosphate isomeroreductase | NADP + 2-C-methyl-D-erythritol4-phosphate <-> NADPH + H+ + 1-deoxy-D-xylulose5-phosphate | cytosol | 1.1.1.267 | - | -
(E)-4-hydroxy-3-methylbut-2-en-1-yl-diphosphate:oxidized ferredoxinoxidoreductase (hydrating) | 2-C-methyl-D-erythritol2-4-cyclodiphosphate + 2 Reducedferredoxin <-> H2O + 1-Hydroxy-2-methyl-2-butenyl 4-diphosphate + 2 Oxidizedferredoxin | cytosol | 1.17.7.1 | - | -
isopentenyl-diphosphate:NAD(P)+ oxidoreductase | NADPH + H+ + 1-Hydroxy-2-methyl-2-butenyl 4-diphosphate -> H2O + NADP + Isopentenyldiphosphate | cytosol | 1.17.1.2 | - | -
1-hydroxy-2-methyl-2-(E)-butenyl 4-diphosphate reductase (dmpp) | NADH + H+ + 1-Hydroxy-2-methyl-2-butenyl 4-diphosphate -> H2O + NAD + DMAPP | cytosol | 1.17.1.2 | - | -